Path2Models BMID000000140334: Glycerophospholipid metabolism
Organism: Gluconacetobacter xylinus (strain NBRC 3288 / BCRC 11682 / LMG 1693)
22 reactions and 33 genes.
The model assigns no subsystems; reactions are grouped by the KEGG pathway of their KEGG reaction, so a group may be only a fragment of its pathway. Arrows are two-way because the pipeline did not curate directions.

reaction | equation | compartment | EC | gene rule | PMID
MNXR58187_i: CDP-diacylglycerol:L-serine 3-phosphatidyltransferase | H(+) + CMP + 3-sn-phosphatidyl-L-serine ⇌ a CDP-diacylglycerol + L-serine | intracellular | 2.7.8.8 | GLX_09730 or MetaCyc_GHBT_995_MONOMER | -
MNXR5890_i: CTP:phosphatidate cytidyltransferase | H(+) + diphosphate(3-) + a CDP-diacylglycerol ⇌ H(+) + a 1,2-diacylglycerol-3-phosphate + CTP(3-) | intracellular | 2.7.7.41 | GLX_25800 or MetaCyc_GHBT_2647_MONOMER | -
MNXR7806_i: acyl-CoA:1-acyl-sn-glycerol-3-phosphate 2-O-acyltransferase | a 1,2-diacylglycerol-3-phosphate + CoA ⇌ 1-acyl-sn-glycerol 3-phosphate + acyl-CoA | intracellular | 2.3.1.51 | GLX_09680 or GLX_14450 or MetaCyc_GHBT_990_MONOMER or MetaCyc_GHBT_1481_MONOMER | -
MNXR6027_i: acyl-CoA:sn-glycerol-3-phosphate 1-O-acyltransferase | CoA + 1-acyl-sn-glycerol 3-phosphate ⇌ acyl-CoA + sn-glycerol 3-phosphate(2-) | intracellular | 2.3.1.15 | GLX_09080 or GLX_12480 or MetaCyc_GHBT_1277_MONOMER | -
MNXR2803_i: sn-Glycero-3-phosphoethanolamine glycerophosphohydrolase | H2O + sn-glycero-3-phosphoethanolamine zwitterion ⇌ H(+) + ethanolamine + sn-glycerol 3-phosphate(2-) | intracellular | 3.1.4.2, 3.1.4.46 | GLX_15980 | -
MNXR57369_i: L-1-phosphatidylethanolamine:L-serine phosphatidyltransferase | ethanolamine + 3-sn-phosphatidyl-L-serine ⇌ sn-glycero-3-phosphoethanolamine zwitterion + L-serine | intracellular | 2.7.8.29 | GLX_09720 | -
MNXR56304_i: Phsophatidyl-L-serine carboxy-lyase | H(+) + 3-sn-phosphatidyl-L-serine ⇌ CO(2) + sn-glycero-3-phosphoethanolamine zwitterion | intracellular | 4.1.1.65 | GLX_09720 or MetaCyc_GHBT_994_MONOMER | -
MNXR56801_i: S-Adenosyl-L-methionine:phosphatidylethanolamine N-methyltransferase | H(+) + S-adenosyl-L-homocysteine + phosphatidyl-N-methylethanolamine ⇌ S-adenosyl-L-methionine + sn-glycero-3-phosphoethanolamine zwitterion | intracellular | 2.1.1.17 | GLX_26190 or MetaCyc_GHBT_2687_MONOMER | -
MNXR35594_i: S-Adenosyl-L-methionine:phosphatidyl-N-dimethylethanolamine N-methyltransferase | H(+) + a 1,2-diacyl-sn-glycero-3-phosphocholine + S-adenosyl-L-homocysteine ⇌ S-adenosyl-L-methionine + phosphatidyl-N,N-dimethylethanolamine | intracellular | 2.1.1.16, 2.1.1.71 | GLX_26190 or MetaCyc_GHBT_2687_MONOMER | -
MNXR48573_i: S-Adenosyl-L-methionine:phosphatidyl-N-methylethanolamine N-methyltransferase | H(+) + S-adenosyl-L-homocysteine + phosphatidyl-N,N-dimethylethanolamine ⇌ S-adenosyl-L-methionine + phosphatidyl-N-methylethanolamine | intracellular | 2.1.1.16, 2.1.1.71 | GLX_26190 or MetaCyc_GHBT_2687_MONOMER | -
MNXR2438_i: sn-Glycerol-3-phosphate:NAD+ 2-oxidoreductase | H(+) + NADH(2-) + glycerone phosphate ⇌ sn-glycerol 3-phosphate(2-) + NAD(+) | intracellular | 1.1.1.261, 1.1.1.8, 1.1.1.94 | GLX_26340 | -
MNXR2439_i: sn-Glycerol-3-phosphate:NADP+ 2-oxidoreductase | H(+) + NADPH + glycerone phosphate ⇌ NADP(+) + sn-glycerol 3-phosphate(2-) | intracellular | 1.1.1.261, 1.1.1.94 | GLX_26340 or MetaCyc_GHBT_291_MONOMER or MetaCyc_GHBT_2702_MONOMER | -
MNXR55514_i: sn-Glycerol-3-phosphate:(acceptor) 2-oxidoreductase | H(+) + sn-glycerol 3-phosphate(2-) + FAD ⇌ H(+) + FADH2 + glycerone phosphate | intracellular | 1.1.5.3, 1.1.99.5 | GLX_02850 | -
MNXR56093_i: Phosphatidylglycerophosphate phosphohydrolase | H2O + 3-(3-sn-phosphatidyl)-sn-glycerol 1-phosphate ⇌ sn-glycerol 3-phosphate(2-) + phosphate | intracellular | 3.1.3.27 | GLX_07480 or MetaCyc_GHBT_760_MONOMER | -
MNXR2802_i: sn-Glycero-3-phosphocholine glycerophosphohydrolase | H2O + L-alpha-glycerophosphocholine ⇌ H(+) + sn-glycerol 3-phosphate(2-) + choline | intracellular | 3.1.4.2, 3.1.4.46 | GLX_15980 | -
MNXR25497_i: Phosphatidylcholine phosphatidohydrolase | H(+) + a 1,2-diacylglycerol-3-phosphate + choline ⇌ a 1,2-diacyl-sn-glycero-3-phosphocholine + H2O | intracellular | 3.1.4.4 | MetaCyc_GHBT_225_MONOMER or MetaCyc_GHBT_746_MONOMER or MetaCyc_GHBT_1703_MONOMER | -
MNXR1099_i: CDP-diacylglycerol:sn-glycerol-3-phosphate 3-phosphatidyltransferase | H(+) + CMP + 3-(3-sn-phosphatidyl)-sn-glycerol 1-phosphate ⇌ a CDP-diacylglycerol + sn-glycerol 3-phosphate(2-) | intracellular | 2.7.8.5 | GLX_06950 or MetaCyc_GHBT_706_MONOMER | -
MNXR6664_i: CDP-diacylglycerol phosphatidylhydrolase | H2O + a CDP-diacylglycerol ⇌ 2 H(+) + a 1,2-diacylglycerol-3-phosphate + CMP | intracellular | 3.6.1.26 | GLX_01770 or MetaCyc_GHBT_183_MONOMER | -
MNXR1417_i: ATP:1,2-diacylglycerol 3-phosphotransferase | H(+) + a 1,2-diacylglycerol-3-phosphate + ADP ⇌ ATP + 1,2-diacyl-sn-glycerol | intracellular | 2.7.1.107 | MetaCyc_GHBT_52_MONOMER | -
MNXR59314_i: CDP-diacylglycerol:phosphatidylglycerol 3-phosphatidyltransferase | H(+) + CMP + a cardiolipin ⇌ a CDP-diacylglycerol + sn-glycerol 3-phosphate(2-) | intracellular | 2.7.8.-, 2.7.8.5 | GLX_07340 or GLX_16640 | -
MNXR56282_i: R07390 | alditol + a cardiolipin ⇌ 2 sn-glycerol 3-phosphate(2-) | intracellular | 2.7.8.- | GLX_07340 or GLX_16640 | -
MNXR56382_i: R02744 | H2O + 2-acylglycerophosphocholine ⇌ H(+) + L-alpha-glycerophosphocholine + fatty acid anion | intracellular | 3.1.1.5 | MetaCyc_GHBT_1684_MONOMER | -

Genes: GLX_09730, MetaCyc_GHBT_995_MONOMER, GLX_09680, GLX_14450, MetaCyc_GHBT_990_MONOMER, MetaCyc_GHBT_1481_MONOMER, GLX_09080, GLX_12480, MetaCyc_GHBT_1277_MONOMER, GLX_15980, GLX_26340, MetaCyc_GHBT_291_MONOMER, MetaCyc_GHBT_2702_MONOMER, GLX_02850, GLX_07480, MetaCyc_GHBT_760_MONOMER, GLX_25800, MetaCyc_GHBT_2647_MONOMER, GLX_09720, MetaCyc_GHBT_994_MONOMER, GLX_26190, MetaCyc_GHBT_2687_MONOMER, GLX_01770, MetaCyc_GHBT_183_MONOMER, GLX_06950, MetaCyc_GHBT_706_MONOMER, GLX_07340, GLX_16640, MetaCyc_GHBT_52_MONOMER, MetaCyc_GHBT_225_MONOMER, MetaCyc_GHBT_746_MONOMER, MetaCyc_GHBT_1703_MONOMER, MetaCyc_GHBT_1684_MONOMER